One subsystem of 47839.7 (emmamglass/ProbioticsAndWomensHealth), a genome-scale metabolic model of Mycobacterium triplex: 3 reactions and 25 genes.
The model file names no subsystems; reactions are grouped by the subsystem or pathway that their identifiers have in BiGG, VMH, KEGG or MetaCyc, so a group may be only a fragment of its pathway.
Identifiers like dalk:DSCA_16220 are KEGG genes, often of other species, which seem to stand in for this genome's matching genes.

1. Retinol Dehydrogenase, EC 1.1.1.1, 1.1.1.105
   Retinol + NAD <=> NADH + H+ + Retinal  (cytosol)
   Genes: dalk:DSCA_16220 or mfj:MFLOJ_41770 or fal:FRAAL5274 or bpe:BP0777 or toy:FO059_07865 or msm:MSMEG_6616 or tvo:TVG1348694 or rha:RHA1_ro00525 or lpx:ASU28_03175 or nfa:NFA_35620 or bts:Btus_1061 or bxe:Bxe_C1266 or gpo:GPOL_c28920 or mfj:MFLOJ_18620 or mfj:MFLOJ_06010 or scu:SCE1572_03395 or mfj:MFLOJ_58300 or scl:sce0475 or mdx:BTO20_12475 or rpb:RPB_1148

2. Retinol: Nadp+ Oxidoreductase, EC 1.1.1.-, 1.1.1.300
   NADP + Retinol <=> NADPH + H+ + Retinal  (cytosol)
   Genes: mmob:F6R98_16125 or msq:BKP64_14335 or aqa:D1815_06940 or ccx:COCOR_00754 or mbs:MRBBS_3184

3. rxn11894, EC 1.1.1.-
   9-cis-Retinol + NADP <=> 9-cis-Retinal + NADPH + H+  (cytosol)
   Genes: mmob:F6R98_16125 or msq:BKP64_14335 or aqa:D1815_06940 or ccx:COCOR_00754 or mbs:MRBBS_3184

Genes: dalk:DSCA_16220, mfj:MFLOJ_41770, fal:FRAAL5274, bpe:BP0777, toy:FO059_07865, msm:MSMEG_6616, tvo:TVG1348694, rha:RHA1_ro00525, lpx:ASU28_03175, nfa:NFA_35620, bts:Btus_1061, bxe:Bxe_C1266, gpo:GPOL_c28920, mfj:MFLOJ_18620, mfj:MFLOJ_06010, scu:SCE1572_03395, mfj:MFLOJ_58300, scl:sce0475, mdx:BTO20_12475, rpb:RPB_1148, mmob:F6R98_16125, msq:BKP64_14335, aqa:D1815_06940, ccx:COCOR_00754, mbs:MRBBS_3184

Subsystem: Retinol metabolism